Peptidoglycan biosynthesis in Bifidobacterium adolescentis ATCC 15703
Subsystem of KBase model GCF_000010425.1, a genome-scale metabolic model of Bifidobacterium adolescentis ATCC 15703. It holds 7 reactions and 4 genes.
The model file names no subsystems; reactions are grouped by the subsystem or pathway that their identifiers have in BiGG, VMH, KEGG or MetaCyc, so a group may be only a fragment of its pathway.

- H2O + Bactoprenyl diphosphate => Phosphate + 2 H+ + Undecaprenylphosphate in the cytosol. Undecaprenyl-diphosphate phosphohydrolase (EC 3.6.1.27), encoded by BAD_RS04420.
- Undecaprenylphosphate + UDPMurAc(oyl-L-Ala-D-gamma-Glu-L-Lys-D-Ala-D-Ala) <=> UMP + MurAc(oyl-L-Ala-D-gamma-Glu-L-Lys-D-Ala-D-Ala)-diphospho- undecaprenol in the cytosol. UDPMurAc(oyl-L-Ala-D-gamma-Glu-L-Lys-D-Ala-D-Ala):undecaprenyl-phosphate phospho-N-acetylmuramoyl-pentapeptide-transferase (EC 2.7.8.13), encoded by mraY.
- Undecaprenylphosphate + UDP-N-acetylmuramoyl-L-alanyl-D-glutamyl-6-carboxy-L-lysyl-D-alanyl- D-alanine <=> UMP + Undecaprenyl-diphospho-N-acetylmuramoyl-L-alanyl-D-glutamyl-meso-2-6-diaminopimeloyl-D-alanyl-D-alanine in the cytosol. UDP-N-acetylmuramoyl-L-alanyl-gamma-D-glutamyl-meso-2,6-diaminopimeloyl-D-alanyl-D-alanine:undecaprenyl-phosphate phospho-N-acetylmuramoyl-pentapeptide-transferase (EC 2.7.8.13), encoded by mraY.
- UDP-N-acetylglucosamine + Undecaprenyl-diphospho-N-acetylmuramoyl-L-alanyl-D-glutamyl-meso-2-6-diaminopimeloyl-D-alanyl-D-alanine <=> UDP + Undecaprenyl-diphospho-N-acetylmuramoyl--N-acetylglucosamine-L-ala-D-glu-meso-2-6-diaminopimeloyl-D-ala-D-ala in the cytosol. UDP-N-acetyl-D-glucosamine:undecaprenyl-diphospho-N-acetylmuramoyl-L-alanyl-gamma-D-glutamyl-meso-2,6-diaminopimeloyl-D-alanyl-D-alanine 4-beta-N-acetylglucosaminlytransferase (EC 2.4.1.227), encoded by BAD_RS05840.
- ATP + NH3 + Undecaprenyl-diphospho-N-acetylmuramoyl--N-acetylglucosamine-L-ala-D-glu-meso-2-6-diaminopimeloyl-D-ala-D-ala => ADP + Phosphate + H+ + Undecaprenyl-diphospho-N-acetylmuramoyl-(N-acetylglucosamine)-L-alanyl-D-glutaminyl-meso-2,6-diaminopimeloyl-D-alanyl-D-alanine in the cytosol. Undecaprenyl-diphospho-N-acetylmuramoyl-(N-acetylglucosamine)- (EC 6.3.1.2), encoded by glnA and glnA.
- UDP-N-acetylglucosamine + MurAc(oyl-L-Ala-D-gamma-Glu-L-Lys-D-Ala-D-Ala)-diphospho- undecaprenol <=> UDP + Undecaprenyl-diphospho-N-acetylmuramoyl-(N-acetylglucosamine)-L-alanyl-gamma-D-glutamyl-L-lysyl-D-alanyl-D-alanine in the cytosol. UDP-N-acetyl-D-glucosamine:N-acetyl-alpha-D-muramyl(oyl-L-Ala-gamma-D-Glu-L-Lys-D-Ala-D-Ala)-diphosphoundecaprenol 4-beta-N-acetylglucosaminlytransferase (EC 2.4.1.227), encoded by BAD_RS05840.
- ATP + NH3 + Undecaprenyl-diphospho-N-acetylmuramoyl-(N-acetylglucosamine)-L-alanyl-gamma-D-glutamyl-L-lysyl-D-alanyl-D-alanine => ADP + Phosphate + H+ + Undecaprenyl-diphospho-N-acetylmuramoyl-(N-acetylglucosamine)-L-alanyl-D-isoglutaminyl-L-lysyl-D-alanyl-D-alanine in the cytosol. Undecaprenyl-diphospho-N-acetylmuramoyl-(N-acetylglucosamine)-L-alanyl-gamma-D-glutamyl-L-lysyl-D-alanyl-D-alanine:ammonia ligase (ADP-forming) (EC 6.3.5.-), encoded by glnA and glnA.

Genes: BAD_RS05840, mraY, glnA, BAD_RS04420